Pathway: Aminoacyl-tRNA biosynthesis - Streptomyces sp. CNQ-509
KEGG pathway strc00970
Organism: Streptomyces sp. CNQ-509 (Prokaryotes > Bacteria > Actinomycetota > Streptomyces)
Derived from the reference map by orthology, which does not show that the pathway is active here.
Class: Genetic Information Processing > Translation

[Reactions]
* L-Asparaginyl-tRNA(Asn) => L-Aspartyl-tRNA(Asn). L-Asparaginyl-tRNA(Asn) + L-Glutamate + Orthophosphate + ADP <=> L-Aspartyl-tRNA(Asn) + L-Glutamine + ATP + H2O (R04212, EC 6.3.5.6). Catalysed by aspartyl-tRNA(Asn)/glutamyl-tRNA(Gln) amidotransferase subunit A: AA958_10565, AA958_25485, AA958_30360; aspartyl-tRNA(Asn)/glutamyl-tRNA(Gln) amidotransferase subunit B: AA958_25495; aspartyl-tRNA(Asn)/glutamyl-tRNA(Gln) amidotransferase subunit C: AA958_25480.
* Glutaminyl-tRNA => L-Glutamyl-tRNA(Gln). Glutaminyl-tRNA + L-Glutamate + Orthophosphate + ADP <=> L-Glutamyl-tRNA(Gln) + L-Glutamine + ATP + H2O (R03905, EC 6.3.5.7). Catalysed by aspartyl-tRNA(Asn)/glutamyl-tRNA(Gln) amidotransferase subunit A: AA958_10565, AA958_25485, AA958_30360; aspartyl-tRNA(Asn)/glutamyl-tRNA(Gln) amidotransferase subunit B: AA958_25495; aspartyl-tRNA(Asn)/glutamyl-tRNA(Gln) amidotransferase subunit C: AA958_25480.
* L-Glutamate => L-Glutamyl-tRNA(Glu). tRNA(Glu) + L-Glutamate + ATP <=> L-Glutamyl-tRNA(Glu) + Diphosphate + AMP (R05578, EC 6.1.1.17). Catalysed by glutamyl-tRNA synthetase: AA958_25655.

[Other genes on the map]
* AA958_09440: tRNA-Ala [K14218]
* AA958_09460: tRNA-Ala [K14218]
* AA958_12320: tRNA-Ala [K14218]
* AA958_16335: tRNA-Ala [K14218]
* AA958_10000: tRNA-Arg [K14219]
* AA958_12570: tRNA-Arg [K14219]
* AA958_15335: tRNA-Arg [K14219]
* AA958_24760: tRNA-Arg [K14219]
* AA958_08770: tRNA-Asn [K14220]
* AA958_18485: tRNA-Asp [K14221]
* AA958_18515: tRNA-Asp [K14221]
* AA958_03435: tRNA-Cys [K14222]
* AA958_10910: tRNA-Cys [K14222]
* AA958_11995: tRNA-Gln [K14223]
* AA958_25710: tRNA-Gln [K14223]
* AA958_18580: tRNA-Glu [K14224]
* AA958_25715: tRNA-Glu [K14224]
* AA958_25720: tRNA-Glu [K14224]
* AA958_03430: tRNA-Gly [K14225]
* AA958_09670: tRNA-Gly [K14225]
* AA958_17555: tRNA-Gly [K14225]
* AA958_18320: tRNA-Gly [K14225]
* AA958_18345: tRNA-Gly [K14225]
* AA958_18350: tRNA-Gly [K14225]
* AA958_10395: tRNA-His [K14226]
* AA958_16250: tRNA-Ile [K14227]
* AA958_04195: tRNA-Leu [K14228]
* AA958_05935: tRNA-Leu [K14228]
* AA958_10600: tRNA-Leu [K14228]
* AA958_11625: tRNA-Leu [K14228]
* AA958_16370: tRNA-Leu [K14228]
* AA958_28925: tRNA-Leu [K14228]
* AA958_10535: tRNA-Lys [K14229]
* AA958_10610: tRNA-Lys [K14229]
* AA958_18695: tRNA-Lys [K14229]
* AA958_08765: tRNA-Met [K14230]
* AA958_20825: tRNA-Met [K14230]
* AA958_23540: tRNA-Met [K14230]
* AA958_23550: tRNA-Met [K14230]
* AA958_18510: tRNA-Phe [K14231]
* AA958_09665: tRNA-Pro [K14232]
* AA958_14520: tRNA-Pro [K14232]
* AA958_32435: tRNA-Pro [K14232]
* AA958_14700: tRNA-Ser [K14233]
* AA958_15285: tRNA-Ser [K14233]
* AA958_15330: tRNA-Ser [K14233]
* AA958_15470: tRNA-Ser [K14233]
* AA958_13415: tRNA-Thr [K14234]
* AA958_14200: tRNA-Thr [K14234]
* AA958_20830: tRNA-Thr [K14234]
* AA958_21010: tRNA-Trp [K14235]
* AA958_20900: tRNA-Tyr [K14236]
* AA958_03390: tRNA-Val [K14237]
* AA958_03440: tRNA-Val [K14237]
* AA958_03455: tRNA-Val [K14237]
* AA958_08075: tRNA-Val [K14237]
* AA958_30000: tRNA-Sec [K14238]
